Organism: Saccharomyces cerevisiae S288C
Source: YMDB

Proteins
Probable 1-acyl-sn-glycerol-3-phosphate acyltransferase (SLC1, YDL052C, P33333); Glycerol-3-phosphate O-acyltransferase 1 (GPT1, YBL011W, P32784); Glycerol-3-phosphate O-acyltransferase 2 (GPT2, YKR067W, P36148); Lysophospholipid acyltransferase (ALE1, YOR175C, Q08548); CDP-diacylglycerol--glycerol-3-phosphate 3-phosphatidyltransferase (PGS1, YCL004W, P25578); Phosphatidate cytidylyltransferase (CDS1, YBR029C, P38221); Cardiolipin synthase (CRD1, YDL142C, Q07560); Lipase 5 (TGL5, YOR081C, Q12043); Lipase 4 (TGL4, YKR089C, P36165); Phosphatidylglycerophosphatase GEP4, mitochondrial (GEP4, YHR100C, P38812); Taz1p (N1NWI7); Cld1p (N1P9W4); Mitochondrial distribution and morphology protein 35 (MDM35, YKL053C-A, O60200); Mitochondrial distribution and morphology protein 10 (MDM10, YAL010C, P18409); Maintenance of mitochondrial morphology protein 1 (MMM1, YLL006W, P41800); Mitochondrial distribution and morphology protein 34 (MDM34, YGL219C, P53083); Phosphatidate cytidylyltransferase, mitochondrial (TAM41, YGR046W, P53230); Protein UPS1, mitochondrial (UPS1, YLR193C, Q05776); Lysophosphatidic acid:oleoyl-CoA acyltransferase 1 (LOA1, YPR139C, Q06508); Mitochondrial distribution and morphology protein 12 (MDM12, YOL009C, Q92328)

Metabolites
Coenzyme A; Glycerol 3-phosphate; Pyrophosphate; LPA(16:0/0:0); Cytidine triphosphate; Palmityl-CoA; Dihydroxyacetone phosphate; Cytidine monophosphate; NADPH; NADP; hexadec-2-enoyl-CoA; palmitoyl-CoA; hydron; water; phosphate; PA(16:0/16:1(9Z)); CL(14:0/18:1(11Z)/20:1(11Z)/20:1(11Z)); 1-MLCL(0:0/16:0/16:0/16:0); 2-MLCL(16:0/16:0/16:0/0:0); CDP-DG(14:0/18:1(11Z)); CDP-DG(20:1(11Z)/20:1(11Z)); PA(14:0/18:1(11Z)); PGP(14:0/18:1(11Z)); PG(14:0/18:1(11Z)); Glycerone phosphate

Reactions of these enzymes among the pathway's metabolites
1. PA(14:0/18:1(11Z)) + Hydrogen Ion + Cytidine triphosphate => Pyrophosphate + CDP-DG(14:0/18:1(11Z)); enzyme: Phosphatidate cytidylyltransferase (CDS1), Phosphatidate cytidylyltransferase, mitochondrial (TAM41)
2. CDP-DG(14:0/18:1(11Z)) + Glycerol 3-phosphate => PGP(14:0/18:1(11Z)) + Hydrogen Ion + Cytidine monophosphate; enzyme: CDP-diacylglycerol--glycerol-3-phosphate 3-phosphatidyltransferase (PGS1)
3. PGP(14:0/18:1(11Z)) + Water => Phosphate + PG(14:0/18:1(11Z)); enzyme: Phosphatidylglycerophosphatase GEP4, mitochondrial (GEP4)
4. PG(14:0/18:1(11Z)) + CDP-DG(20:1(11Z)/20:1(11Z)) => Cytidine monophosphate + Hydrogen Ion + CL(14:0/18:1(11Z)/20:1(11Z)/20:1(11Z)); enzyme: Cardiolipin synthase (CRD1)
5. CL(14:0/18:1(11Z)/20:1(11Z)/20:1(11Z)) => 1-MLCL(0:0/16:0/16:0/16:0); enzyme: Cld1p (N1P9W4)
6. 2-MLCL(16:0/16:0/16:0/0:0) => CL(14:0/18:1(11Z)/20:1(11Z)/20:1(11Z)); enzyme: Taz1p (N1NWI7)

Pathway: Cardiolipin Biosynthesis CL(14:0/18:1(11Z)/20:1(11Z)/20:1(11Z)) (PW009284)